Pathway: Streptomycin biosynthesis - Pseudoalteromonas sp. NC201
KEGG pathway psen00521
Organism: Pseudoalteromonas sp. NC201 (Prokaryotes > Bacteria > other Gammaproteobacteria > Pseudoalteromonas)
The steps and any description are KEGG's general ones. This genome's genes are matched to them by orthology.
Class: Metabolism > Biosynthesis of other secondary metabolites

Streptomycin is an aminocyclitol-aminoglycoside antibiotic produced by Streptomyces griseus. Streptomycin consists of aminocyclitol (streptidine), 6-deoxyhexose (streptose), and N-methyl-L-glucosamine moieties, which are formed by independent biosynthetic pathways. All of the moieties are derived from D-glucose. The streptidine moiety is synthesized via myo-inositol, which is then oxidized at C-1 and transaminated to give scyllo-inosamine. After phosphorylation, the compound is transamidinated by arginine. The same procedure is repeated at the C-3 position. The streptose moiety is made from D-glucose via a dTDP-glucose pathway. The exact biosynthetic route for the N-methyl-L-glucosamine moiety is unknown, though the biosynthetic gene cluster have been proposed.

## Reactions
- D-Glucose 1-phosphate => dTDP-glucose. dTTP + D-Glucose 1-phosphate <=> Diphosphate + dTDP-glucose (R02328, EC 2.7.7.24). Catalysed by glucose-1-phosphate thymidylyltransferase: rmlA2 (PNC201_05840).
- D-Glucose 1-phosphate <=> D-Glucose 6-phosphate (R08639, EC 5.4.2.2). Catalysed by phosphoglucomutase: pgm (PNC201_08380).
- 1D-myo-Inositol 3-phosphate => myo-Inositol. 1D-myo-Inositol 3-phosphate + H2O <=> myo-Inositol + Orthophosphate (R01187, EC 3.1.3.25). Catalysed by myo-inositol-1(or 4)-monophosphatase: suhB (PNC201_15180).
- D-Glucose => D-Glucose 6-phosphate. ATP + D-Glucose <=> ADP + D-Glucose 6-phosphate (R00299, EC 2.7.1.2). Catalysed by glucokinase: glk (PNC201_07045); glucokinase: mak (PNC201_17620).
